Propanoate metabolism in Bacteroides sp. D1
Subsystem of AGORA 1.03 Bacteroides sp. D1, a genome-scale metabolic model of Bacteroides sp. D1. It holds 5 reactions and 6 genes.

reaction | equation | compartment | EC | gene rule | PMID
Methylmalonyl-CoA mutase | Succinyl-CoA ⇌ (R)-methylmalonyl-CoA(5-) | cytosol | - | 556258.5.peg.2509 and 556258.5.peg.2510 | -
methylmalonyl-CoA epimerase | (R)-methylmalonyl-CoA(5-) ⇌ (S)-methylmalonyl-CoA(5-) | cytosol | 5.1.99.1 | 556258.5.peg.3570 | -
2-Oxobutanoate formate lyase | 2-Oxobutanoate + CoA → Formate + Propanoyl-CoA | cytosol | 2.3.1, 2.3.1.54 | 556258.5.peg.924 | -
Phosphate acetyltransferase | phosphate + Propanoyl-CoA → CoA + Propanoyl phosphate | cytosol | 2.3.1.222, 2.3.1.8 | 556258.5.peg.2201 | -
Propionate kinase | ADP + Propanoyl phosphate ⇌ ATP + propionate | cytosol | 2.7.2.15 | 556258.5.peg.2200 | -